One subsystem of TBepimetabat3207Balanced (celawson87/reverseEcology), a genome-scale metabolic model of an organism or community that the file does not name: 10 reactions and 2 genes.

1. myristoyl-lipoteichoic acid synthesis (n=24), linked, N-acetylglucosamine substituted, EC 2.7.8.-
   Myristoyllipoteichoic acid (n=24), linked, unsubstituted + 24 UDP-N-acetylglucosamine <-> 24 UDP + Myristoyllipoteichoic acid (n=24), linked, N-acetyl-D-glucosamine  (cytoplasm)
   Genes: kb|g.236056.CDS.726 or kb|g.236056.CDS.553

2. anteisoheptadecanoyl-lipoteichoic acid synthesis (n=24), linked, N-acetylglucosamine substituted, EC 2.7.8.-
   24 UDP-N-acetylglucosamine + Anteisoheptadecanoyllipoteichoic acid (n=24), linked, unsubstituted <-> 24 UDP + Anteisoheptadecanoyllipoteichoic acid (n=24), linked, N-acetyl-D-glucosamine  (cytoplasm)
   Genes: kb|g.236056.CDS.726 or kb|g.236056.CDS.553

3. isohexadecanoyl-lipoteichoic acid synthesis (n=24), linked, N-acetylglucosamine substituted, EC 2.7.8.-
   24 UDP-N-acetylglucosamine + Isohexadecanoyllipoteichoic acid (n=24), linked, unsubstituted <-> 24 UDP + Isohexadecanoyllipoteichoic acid (n=24), linked, N-acetyl-D-glucosamine  (cytoplasm)
   Genes: kb|g.236056.CDS.726 or kb|g.236056.CDS.553

4. stearoyl-lipoteichoic acid synthesis (n=24), linked, N-acetylglucosamine substituted, EC 2.7.8.-
   24 UDP-N-acetylglucosamine + Stearoyllipoteichoic acid (n=24), linked, unsubstituted <-> 24 UDP + Stearoyllipoteichoic acid (n=24), linked, N-acetyl-D-glucosamine  (cytoplasm)
   Genes: kb|g.236056.CDS.726 or kb|g.236056.CDS.553

5. palmitoyl-lipoteichoic acid synthesis (n=24), linked, N-acetylglucosamine substituted, EC 2.7.8.-
   24 UDP-N-acetylglucosamine + Palmitoyllipoteichoic acid (n=24), linked, unsubstituted <-> 24 UDP + Palmitoyllipoteichoic acid (n=24), linked, N-acetyl-D-glucosamine  (cytoplasm)
   Genes: kb|g.236056.CDS.726 or kb|g.236056.CDS.553

6. isotetradecanoyl-lipoteichoic acid synthesis (n=24), linked, N-acetylglucosamine substituted, EC 2.7.8.-
   24 UDP-N-acetylglucosamine + Isotetradecanoyllipoteichoic acid (n=24), linked, unsubstituted <-> 24 UDP + Isotetradecanoyllipoteichoic acid (n=24), linked, N-acetyl-D-glucosamine  (cytoplasm)
   Genes: kb|g.236056.CDS.726 or kb|g.236056.CDS.553

7. isoheptadecanoyl-lipoteichoic acid synthesis (n=24), linked, N-acetylglucosamine substituted, EC 2.7.8.-
   24 UDP-N-acetylglucosamine + Isoheptadecanoyllipoteichoic acid (n=24), linked, unsubstituted <-> 24 UDP + Isoheptadecanoyllipoteichoic acid (n=24), linked, N-acetyl-D-glucosamine  (cytoplasm)
   Genes: kb|g.236056.CDS.726 or kb|g.236056.CDS.553

8. anteisopentadecanoyl-lipoteichoic acid synthesis (n=24), linked, N-acetylglucosamine substituted, EC 2.7.8.-
   24 UDP-N-acetylglucosamine + Anteisopentadecanoyllipoteichoic acid (n=24), linked, unsubstituted <-> 24 UDP + Anteisopentadecanoyllipoteichoic acid (n=24), linked, N-acetyl-D-glucosamine  (cytoplasm)
   Genes: kb|g.236056.CDS.726 or kb|g.236056.CDS.553

9. UDP-N-acetylglucosamine:undecaprenylphosphate N-acetylglucosamine -1-phosphate transferase, EC 2.7.8.33
   UDP-N-acetylglucosamine + Undecaprenylphosphate <-> UMP + Undecaprenyl diphospho N-acetyl-glucosamine  (cytoplasm)
   Genes: kb|g.236056.CDS.726 or kb|g.236056.CDS.553

10. isopentadecanoyl-lipoteichoic acid synthesis (n=24), linked, N-acetylglucosamine substituted, EC 2.7.8.-
   Isopentadecanoyllipoteichoic acid (n=24), linked, unsubstituted + 24 UDP-N-acetylglucosamine <-> 24 UDP + Isopentadecanoyllipoteichoic acid (n=24), linked, N-acetyl-D-glucosamine  (cytoplasm)
   Genes: kb|g.236056.CDS.726 or kb|g.236056.CDS.553

Subsystem: Teichoic and lipoteichoic acids biosynthesis|Methicillin resistance in Staphylococci|Teichuronic acid biosynthesis